One subsystem of bin3.mdl (vicru93/Community-scale-metabolic-modelling-in-AD), a genome-scale metabolic model of an organism or community that the file does not name: 13 reactions.
The model file names no subsystems; reactions are grouped by the subsystem or pathway that their identifiers have in BiGG, VMH, KEGG or MetaCyc, so a group may be only a fragment of its pathway.

reaction | equation | compartment | EC | gene rule | PMID
1-Deoxy-D-xylulose-5-phosphate isomeroreductase | 1-deoxy-D-xylulose5-phosphate + NADPH + H+ → 2-C-methyl-D-erythritol4-phosphate + NADP | cytosol | 1.1.1.267 | - | -
CTP: 2-C-Methyl-D-erythritol 4-phosphate cytidylyltransferase | CTP + 2-C-methyl-D-erythritol4-phosphate → PPi + 4--cytidine5-diphospho-2-C-methyl-D-erythritol | cytosol | 2.7.7.60 | - | -
ATP:4-(Cytidine 5'-diphospho)-2-C-methyl-D-erythritol 2-phosphotransferase | 4--cytidine5-diphospho-2-C-methyl-D-erythritol + ATP → ADP + H+ + 2-phospho-4--cytidine5-diphospho-2-C-methyl-D-erythritol | cytosol | 2.7.1.148 | - | -
2-Phospho-4-(cytidine 5'-diphospho)-2-C-methyl-D-erythritol CMP-lyase (cyclizing) | 2-phospho-4--cytidine5-diphospho-2-C-methyl-D-erythritol → CMP + 2-C-methyl-D-erythritol2-4-cyclodiphosphate | cytosol | 4.6.1.12 | - | -
(R)-Mevalonate:NADP+ oxidoreductase (CoA acylating) | HMG-CoA + 2 NADPH + 2 H+ → Mevalonic acid + 2 NADP + CoA | cytosol | 1.1.1.34 | - | -
ATP:(R)-mevalonate 5-phosphotransferase | ATP + Mevalonic acid → 5-phosphomevalonate + ADP + H+ | cytosol | 2.7.1.36 | - | -
ATP:(R)-5-phosphomevalonate phosphotransferase | ATP + H+ + 5-phosphomevalonate → ADP + 5-diphosphomevalonate | cytosol | 2.7.4.2 | - | -
ATP:(R)-5-diphosphomevalonate carboxy-lyase (adding ATP; isopentenyl-diphosphate-forming) | 5-diphosphomevalonate + ATP → ADP + Phosphate + CO2 + Isopentenyldiphosphate | cytosol | 4.1.1.33 | - | -
Dimethylallyl-diphosphate:isopentenyl-diphosphate | Isopentenyldiphosphate + DMAPP → Geranyldiphosphate + PPi + H+ | cytosol | 2.5.1.1 | - | -
Geranyl-diphosphate:isopentenyl-diphosphate geranyltrans-transferase | Isopentenyldiphosphate + Geranyldiphosphate → PPi + H+ + Farnesyldiphosphate | cytosol | 2.5.1.10 | - | -
(2E,6E)-farnesyl-diphosphate:isopentenyl-diphosphate farnesyltranstransferase (adding 3 isopentenyl units) | 3 Isopentenyldiphosphate + Farnesyldiphosphate → 3 PPi + 3 H+ + all-trans-Hexaprenyl diphosphate | cytosol | 2.5.1.83 | - | -
(2E,6E)-farnesyl-diphosphate:isopentenyl-diphosphate cistransferase (adding 8 isopentenyl units) | 7 Isopentenyldiphosphate + trans,trans,cis-Geranylgeranyl diphosphate → 7 PPi + 7 H+ + Bactoprenyl diphosphate | cytosol | 2.5.1.31 | - | -
1-hydroxy-2-methyl-2-(E)-butenyl 4-diphosphate reductase (dmpp) | NADH + H+ + 1-Hydroxy-2-methyl-2-butenyl 4-diphosphate → DMAPP + H2O + NAD | cytosol | 1.17.1.2 | - | -

Subsystem: Terpenoid backbone biosynthesis